# Biosynthesis of nucleotide sugars - Candidatus Planktophila dulcis
KEGG pathway plak01250
Organism: Candidatus Planktophila dulcis (Prokaryotes > Bacteria > Actinomycetota > Planktophila)
Genes are placed on KEGG's reference pathway by orthology. The organism may not use every step.
Class: Pathway map

## UDP-MurNAc biosynthesis, Fru-6P => UDP-MurNAc (module M00995, complete in this genome)
(1) D-Fructose 6-phosphate => D-Glucosamine 6-phosphate. L-Glutamine + D-Fructose 6-phosphate <=> L-Glutamate + D-Glucosamine 6-phosphate (R00768, EC 2.6.1.16). Catalysed by glutamine---fructose-6-phosphate transaminase (isomerizing): A1s21155_05495.
(2) D-Glucosamine 6-phosphate => alpha-D-Glucosamine 1-phosphate. alpha-D-Glucosamine 1-phosphate <=> D-Glucosamine 6-phosphate (R02060, EC 5.4.2.10). Catalysed by phosphoglucosamine mutase: A1s21155_05500.
(3) alpha-D-Glucosamine 1-phosphate => N-Acetyl-alpha-D-glucosamine 1-phosphate. Acetyl-CoA + alpha-D-Glucosamine 1-phosphate <=> CoA + N-Acetyl-alpha-D-glucosamine 1-phosphate (R05332, EC 2.3.1.157). Catalysed by bifunctional UDP-N-acetylglucosamine pyrophosphorylase / glucosamine-1-phosphate N-acetyltransferase: A1s21155_00645.
(4) N-Acetyl-alpha-D-glucosamine 1-phosphate => UDP-N-acetyl-alpha-D-glucosamine. UTP + N-Acetyl-alpha-D-glucosamine 1-phosphate <=> Diphosphate + UDP-N-acetyl-alpha-D-glucosamine (R00416, EC 2.7.7.23). Catalysed by bifunctional UDP-N-acetylglucosamine pyrophosphorylase / glucosamine-1-phosphate N-acetyltransferase: A1s21155_00645.
(5) UDP-N-acetyl-alpha-D-glucosamine => UDP-N-acetyl-3-(1-carboxyvinyl)-D-glucosamine. Phosphoenolpyruvate + UDP-N-acetyl-alpha-D-glucosamine <=> UDP-N-acetyl-3-(1-carboxyvinyl)-D-glucosamine + Orthophosphate (R00660, EC 2.5.1.7). Catalysed by UDP-N-acetylglucosamine 1-carboxyvinyltransferase: A1s21155_01375.
(6) UDP-N-acetyl-3-(1-carboxyvinyl)-D-glucosamine => UDP-N-acetylmuramate. UDP-N-acetylmuramate + NAD+ <=> UDP-N-acetyl-3-(1-carboxyvinyl)-D-glucosamine + NADH + H+ (R03191, EC 1.3.1.98). Catalysed by UDP-N-acetylmuramate dehydrogenase: A1s21155_05775. Alternatively: UDP-N-acetylmuramate + NADP+ <=> UDP-N-acetyl-3-(1-carboxyvinyl)-D-glucosamine + NADPH + H+ (R03192, EC 1.3.1.98). Catalysed by UDP-N-acetylmuramate dehydrogenase: A1s21155_05775.

## GDP-Man biosynthesis, Fru-6P => GDP-Man (module M01000, complete in this genome)
(1) D-Fructose 6-phosphate <=> D-Mannose 6-phosphate. D-Mannose 6-phosphate <=> D-Fructose 6-phosphate (R00772, EC 5.3.1.8). Catalysed by mannose-6-phosphate isomerase: A1s21155_02400.
(2) D-Mannose 6-phosphate <=> D-Mannose 1-phosphate (R01818, EC 5.4.2.8). Catalysed by phosphomannomutase: A1s21155_05035, A1s21155_05255.
(3) D-Mannose 1-phosphate => GDP-mannose. GTP + D-Mannose 1-phosphate <=> Diphosphate + GDP-mannose (R00885, EC 2.7.7.13). Catalysed by mannose-1-phosphate guanylyltransferase: A1s21155_05060.

## UDP-Gal biosynthesis, Gal => UDP-Gal (module M00554, complete in this genome)
(1) alpha-D-Galactose => alpha-D-Galactose 1-phosphate. ATP + alpha-D-Galactose <=> ADP + alpha-D-Galactose 1-phosphate (R01092, EC 2.7.1.6). Catalysed by galactokinase: A1s21155_01855.
(2) alpha-D-Galactose 1-phosphate => UDP-alpha-D-galactose. UDP-glucose + alpha-D-Galactose 1-phosphate <=> D-Glucose 1-phosphate + UDP-alpha-D-galactose (R00955, EC 2.7.7.12). Catalysed by UDPglucose--hexose-1-phosphate uridylyltransferase: A1s21155_01860.

## CMP-KDO biosynthesis, ribulose-5P => CMP-KDO (module M00063, partly present)
(1) D-Ribulose 5-phosphate => D-Arabinose 5-phosphate. Reaction R01530. No gene is listed for this step.
(2) D-Arabinose 5-phosphate => 3-Deoxy-D-manno-octulosonate 8-phosphate. 3-Deoxy-D-manno-octulosonate 8-phosphate + Orthophosphate <=> Phosphoenolpyruvate + D-Arabinose 5-phosphate + H2O (R03254, EC 2.5.1.55). Catalysed by 2-dehydro-3-deoxyphosphooctonate aldolase (KDO 8-P synthase): A1s21155_00265.
(3) 3-Deoxy-D-manno-octulosonate 8-phosphate => 3-Deoxy-D-manno-octulosonate. Reaction R03350. No gene is listed for this step.
(4) 3-Deoxy-D-manno-octulosonate => CMP-3-deoxy-D-manno-octulosonate. CTP + 3-Deoxy-D-manno-octulosonate <=> Diphosphate + CMP-3-deoxy-D-manno-octulosonate (R03351, EC 2.7.7.38). Catalysed by 3-deoxy-manno-octulosonate cytidylyltransferase (CMP-KDO synthetase): A1s21155_00240.

## Further reactions
UDP-N-acetyl-alpha-D-glucosamine => UDP-2-acetamido-2,6-dideoxy-beta-L-arabino-hexos-4-ulose. UDP-N-acetyl-alpha-D-glucosamine <=> UDP-2-acetamido-2,6-dideoxy-beta-L-arabino-hexos-4-ulose + H2O (R09697, EC 4.2.1.115). Catalysed by UDP-N-acetylglucosamine 4,6-dehydratase: A1s21155_00220.
UDP-N-acetyl-alpha-D-glucosamine => UDP-N-acetyl-2-amino-2-deoxy-D-glucuronate. UDP-N-acetyl-alpha-D-glucosamine + 2 NAD+ + H2O <=> UDP-N-acetyl-2-amino-2-deoxy-D-glucuronate + 2 NADH + 2 H+ (R00421, EC 1.1.1.136). Catalysed by UDP-N-acetyl-D-glucosamine dehydrogenase: A1s21155_00295.
dTDP-4-dehydro-beta-L-rhamnose => dTDP-L-rhamnose. dTDP-L-rhamnose + NADP+ <=> dTDP-4-dehydro-beta-L-rhamnose + NADPH + H+ (R02777, EC 1.1.1.133). Catalysed by dTDP-4-dehydrorhamnose reductase: A1s21155_00225.
alpha-D-Glucose => alpha-D-Glucose 6-phosphate. ATP + alpha-D-Glucose <=> ADP + alpha-D-Glucose 6-phosphate (R01786, EC 2.7.1.2). Catalysed by glucokinase: A1s21155_02395, A1s21155_04110, A1s21155_06655.
alpha-D-Glucose => alpha-D-Glucose 6-phosphate. Polyphosphate + alpha-D-Glucose <=> Polyphosphate + alpha-D-Glucose 6-phosphate (R02189, EC 2.7.1.63). Catalysed by polyphosphate glucokinase: A1s21155_06585.
UDP-glucose => UDP-glucuronate. UDP-glucose + H2O + 2 NAD+ <=> UDP-glucuronate + 2 NADH + 2 H+ (R00286, EC 1.1.1.22). Catalysed by UDPglucose 6-dehydrogenase: A1s21155_05210.
2,4-Diacetamido-2,4,6-trideoxy-D-mannopyranose => N,N'-Diacetyllegionaminate. 2,4-Diacetamido-2,4,6-trideoxy-D-mannopyranose + Phosphoenolpyruvate + H2O <=> N,N'-Diacetyllegionaminate + Orthophosphate (R10304, EC 2.5.1.101). Catalysed by N,N'-diacetyllegionaminate synthase: A1s21155_00145.
UDP-glucose <=> UDP-alpha-D-galactose (R00291, EC 5.1.3.2). Catalysed by UDP-glucose 4-epimerase: A1s21155_00100.
alpha-D-Glucose 6-phosphate <=> D-Fructose 6-phosphate (R13199, EC 5.3.1.9). Catalysed by glucose-6-phosphate isomerase: A1s21155_03080.
D-Fructose => D-Fructose 6-phosphate. ATP + D-Fructose <=> ADP + D-Fructose 6-phosphate (R00760, EC 2.7.1.4). Catalysed by fructokinase: A1s21155_00310.

## Modules complete in this genome
UDP-Gal biosynthesis, Gal => UDP-Gal (M00554)
UDP-GlcNAc biosynthesis, prokaryotes, Fru-6P => UDP-GlcNAc (M00909)
UDP-MurNAc biosynthesis, Fru-6P => UDP-MurNAc (M00995)
GDP-Man biosynthesis, Fru-6P => GDP-Man (M01000)
